One subsystem of ecModel_batch (SysBioChalmers/EnzymeConstrained_humanModels), a genome-scale metabolic model of Homo sapiens: 117 reactions and 52 genes.

1. (arm)
   ethanol + NAD+ => pmet_HMR_3905  (cytosol)
   Genes: ADHFE1 or ADH6 or PTGR3 or ADH5

2. (No1)
   pmet_HMR_3905 [cytosol] + 0.0064977 prot_Q8IWW8 [extracellular] => acetaldehyde [cytosol] + H+ [cytosol] + NADH [cytosol]
   Genes: ADHFE1

3. (arm)
   acetaldehyde + H2O + NADP+ => pmet_HMR_4283  (cytosol)
   Genes: ALDH3B1 or ALDH1A3

4. (No1)
   pmet_HMR_4283 [cytosol] + 7.1592e-06 prot_P43353 [extracellular] => acetate [cytosol] + 2 H+ [cytosol] + NADPH [cytosol]
   Genes: ALDH3B1

5. (No1)
   acetate [cytosol] + ATP [cytosol] + CoA [cytosol] + 2.9551e-08 prot_Q9NR19 [extracellular] => acetyl-CoA [cytosol] + AMP [cytosol] + PPi [cytosol]
   Genes: ACSS2

6. (No1)
   acetate [cytosol] + ATP [cytosol] + H+ [cytosol] + 2.9551e-08 prot_Q9NR19 [extracellular] => acetyl adenylate [cytosol] + PPi [cytosol]
   Genes: ACSS2

7. (No1)
   acetyl adenylate [cytosol] + CoA [cytosol] + 1.917e-06 prot_Q9NR19 [extracellular] => acetyl-CoA [cytosol] + AMP [cytosol] + H+ [cytosol]
   Genes: ACSS2

8. (No2)
   pmet_HMR_4283 [cytosol] + 7.1592e-06 prot_P47895 [extracellular] => acetate [cytosol] + 2 H+ [cytosol] + NADPH [cytosol]
   Genes: ALDH1A3

9. (No2)
   pmet_HMR_3905 [cytosol] + 9.0481e-06 prot_P28332 [extracellular] => acetaldehyde [cytosol] + H+ [cytosol] + NADH [cytosol]
   Genes: ADH6

10. (No3)
   pmet_HMR_3905 [cytosol] + 0.00057249 prot_Q8N4Q0 [extracellular] => acetaldehyde [cytosol] + H+ [cytosol] + NADH [cytosol]
   Genes: PTGR3

11. (No4)
   pmet_HMR_3905 [cytosol] + 1.5288e-07 prot_P11766 [extracellular] => acetaldehyde [cytosol] + H+ [cytosol] + NADH [cytosol]
   Genes: ADH5

12. (No1)
   ethanol [cytosol] + NADP+ [cytosol] + 2.0839e-07 prot_P14550 [extracellular] => acetaldehyde [cytosol] + H+ [cytosol] + NADPH [cytosol]
   Genes: AKR1A1

13. (arm)
   acetaldehyde + H2O + NAD+ => pmet_HMR_8357  (mitochondria)
   Genes: ALDH3A2 or ALDH2 or ALDH1B1 or ALDH9A1 or ALDH7A1

14. (No1)
   pmet_HMR_8357 [mitochondria] + 1.41e-05 prot_P51648 [extracellular] => acetate [mitochondria] + 2 H+ [mitochondria] + NADH [mitochondria]
   Genes: ALDH3A2

15. (No2)
   pmet_HMR_8357 [mitochondria] + 1.41e-05 prot_P05091 [extracellular] => acetate [mitochondria] + 2 H+ [mitochondria] + NADH [mitochondria]
   Genes: ALDH2

16. (No3)
   pmet_HMR_8357 [mitochondria] + 1.41e-05 prot_P30837 [extracellular] => acetate [mitochondria] + 2 H+ [mitochondria] + NADH [mitochondria]
   Genes: ALDH1B1

17. (No4)
   pmet_HMR_8357 [mitochondria] + 1.41e-05 prot_P49189 [extracellular] => acetate [mitochondria] + 2 H+ [mitochondria] + NADH [mitochondria]
   Genes: ALDH9A1

18. (No5)
   pmet_HMR_8357 [mitochondria] + 1.41e-05 prot_P49419 [extracellular] => acetate [mitochondria] + 2 H+ [mitochondria] + NADH [mitochondria]
   Genes: ALDH7A1

19. (No1)
   H2O [cytosol] + methylglyoxal [cytosol] + NADP+ [cytosol] + 0.00057249 prot_Q8N4Q0 [extracellular] => 2 H+ [cytosol] + NADPH [cytosol] + pyruvate [cytosol]
   Genes: PTGR3

20. (arm)
   H+ + NADH + pyruvate => pmet_HMR_4388  (cytosol)
   Genes: LDHB or LDHA or UEVLD

21. (No1)
   1.0046e-06 prot_P07195 [extracellular] + pmet_HMR_4388 [cytosol] => L-lactate [cytosol] + NAD+ [cytosol]
   Genes: LDHB

22. (reversible) (arm)
   L-lactate + NAD+ => pmet_HMR_4388_REV  (cytosol)
   Genes: LDHB or LDHA or UEVLD

23. (reversible) (No1)
   4.6296e-06 prot_P07195 [extracellular] + pmet_HMR_4388_REV [cytosol] => H+ [cytosol] + NADH [cytosol] + pyruvate [cytosol]
   Genes: LDHB

24. (reversible) (No2)
   4.6296e-06 prot_P00338 [extracellular] + pmet_HMR_4388_REV [cytosol] => H+ [cytosol] + NADH [cytosol] + pyruvate [cytosol]
   Genes: LDHA

25. (reversible) (No3)
   4.6296e-06 prot_Q8IX04 [extracellular] + pmet_HMR_4388_REV [cytosol] => H+ [cytosol] + NADH [cytosol] + pyruvate [cytosol]
   Genes: UEVLD

26. (No2)
   1.0046e-06 prot_P00338 [extracellular] + pmet_HMR_4388 [cytosol] => L-lactate [cytosol] + NAD+ [cytosol]
   Genes: LDHA

27. (No3)
   1.0046e-06 prot_Q8IX04 [extracellular] + pmet_HMR_4388 [cytosol] => L-lactate [cytosol] + NAD+ [cytosol]
   Genes: UEVLD

28. (No1)
   glucose-6-phosphate [endoplasmic reticulum] + H2O [endoplasmic reticulum] + 2.989e-06 prot_Q9BUM1 [extracellular] => glucose [endoplasmic reticulum] + Pi [endoplasmic reticulum]
   Genes: G6PC3

29. (No1)
   H+ [mitochondria] + lipoamide [mitochondria] + pyruvate [mitochondria] + 3.9739e-06 prot_P08559 [extracellular] + 3.9739e-06 prot_P11177 [extracellular] => CO2 [mitochondria] + S-acetyldihydrolipoamide [mitochondria]
   Genes: PDHA1 and PDHB

30. (No1)
   CoA [mitochondria] + S-acetyldihydrolipoamide [mitochondria] + 3.0899e-07 prot_P08559 [extracellular] + 3.0899e-07 prot_P11177 [extracellular] + 3.0899e-07 prot_P09622 [extracellular] + 3.0899e-07 prot_P10515 [extracellular] => acetyl-CoA [mitochondria] + dihydrolipoamide [mitochondria]
   Genes: DLD and PDHA1 and DLAT and PDHB

31. (No1)
   ethanol [peroxisome] + H2O2 [peroxisome] + 1.2801e-09 prot_P04040 [extracellular] => acetaldehyde [peroxisome] + 2 H2O [peroxisome]
   Genes: CAT

32. Glycerol-3-Phosphate Dehydrogenase (FAD), Mitochondrial (No1)
   FAD [mitochondria] + sn-glycerol-3-phosphate [cytosol] + 8.3417e-06 prot_P43304 [extracellular] => DHAP [cytosol] + FADH2 [mitochondria]
   Genes: GPD2

33. (arm)
   DHAP + erythrose-4-phosphate => pmet_HMR_4355  (cytosol)
   Genes: ALDOC or ALDOA or LOC112694756

34. (No1)
   pmet_HMR_4355 [cytosol] + 4.6529e-06 prot_P09972 [extracellular] => sedoheptulose-1,7-bisphosphate [cytosol]
   Genes: ALDOC

35. (No2)
   pmet_HMR_4355 [cytosol] + 4.6529e-06 prot_P04075 [extracellular] => sedoheptulose-1,7-bisphosphate [cytosol]
   Genes: ALDOA

36. (arm)
   DHAP + GAP => pmet_HMR_4375  (cytosol)
   Genes: ALDOC or ALDOA or LOC112694756

37. (No1)
   4.6529e-06 prot_P09972 [extracellular] + pmet_HMR_4375 [cytosol] => fructose-1,6-bisphosphate [cytosol]
   Genes: ALDOC

38. (reversible) (arm)
   fructose-1,6-bisphosphate => pmet_HMR_4375_REV  (cytosol)
   Genes: ALDOC or ALDOA or LOC112694756

39. (reversible) (No1)
   4.6529e-06 prot_P09972 [extracellular] + pmet_HMR_4375_REV [cytosol] => DHAP [cytosol] + GAP [cytosol]
   Genes: ALDOC

40. (No1)
   DHAP [cytosol] + 2.9064e-08 prot_P60174 [extracellular] => GAP [cytosol]
   Genes: TPI1

41. (reversible) (No1)
   GAP [cytosol] + NAD+ [cytosol] + Pi [cytosol] + 1.3959e-06 prot_P04406 [extracellular] => 1,3-bisphospho-D-glycerate [cytosol] + H+ [cytosol] + NADH [cytosol]
   Genes: GAPDH

42. (arm)
   1,3-bisphospho-D-glycerate + ADP => pmet_HMR_4368  (cytosol)
   Genes: PGK1 or MIA3

43. (No1)
   pmet_HMR_4368 [cytosol] + 1.055e-07 prot_P00558 [extracellular] => 3-phospho-D-glycerate [cytosol] + ATP [cytosol]
   Genes: PGK1

44. (reversible) (arm)
   3-phospho-D-glycerate => pmet_HMR_4365_REV  (cytosol)
   Genes: PGAM1 or BPGM

45. (reversible) (No1)
   5.2411e-07 prot_P18669 [extracellular] + pmet_HMR_4365_REV [cytosol] => 2-phospho-D-glycerate [cytosol]
   Genes: PGAM1

46. (arm)
   2-phospho-D-glycerate => pmet_HMR_4363  (cytosol)
   Genes: ENO1 or ENO3 or ENO2

47. (No1)
   pmet_HMR_4363 [cytosol] + 3.4008e-06 prot_P06733 [extracellular] => H2O [cytosol] + PEP [cytosol]
   Genes: ENO1

48. (arm)
   ADP + H+ + PEP => pmet_HMR_4358  (cytosol)
   Genes: PKM or TMEM54 or HCN3

49. (No1)
   pmet_HMR_4358 [cytosol] + 5.8357e-06 prot_P14618 [extracellular] => ATP [cytosol] + pyruvate [cytosol]
   Genes: PKM

50. (No2)
   pmet_HMR_4358 [cytosol] + 5.8357e-06 prot_Q969K7 [extracellular] => ATP [cytosol] + pyruvate [cytosol]
   Genes: TMEM54

51. (No3)
   pmet_HMR_4358 [cytosol] + 5.8357e-06 prot_Q9P1Z3 [extracellular] => ATP [cytosol] + pyruvate [cytosol]
   Genes: HCN3

52. (reversible) (arm)
   H2O + PEP => pmet_HMR_4363_REV  (cytosol)
   Genes: ENO1 or ENO3 or ENO2

53. (reversible) (No1)
   3.4008e-06 prot_P06733 [extracellular] + pmet_HMR_4363_REV [cytosol] => 2-phospho-D-glycerate [cytosol]
   Genes: ENO1

54. (arm)
   2-phospho-D-glycerate => pmet_HMR_4365  (cytosol)
   Genes: PGAM1 or BPGM

55. (No1)
   pmet_HMR_4365 [cytosol] + 0.075075 prot_P18669 [extracellular] => 3-phospho-D-glycerate [cytosol]
   Genes: PGAM1

56. (reversible) (arm)
   3-phospho-D-glycerate + ATP => pmet_HMR_4368_REV  (cytosol)
   Genes: PGK1 or MIA3

57. (reversible) (No1)
   3.3347e-07 prot_P00558 [extracellular] + pmet_HMR_4368_REV [cytosol] => 1,3-bisphospho-D-glycerate [cytosol] + ADP [cytosol]
   Genes: PGK1

58. (arm)
   1,3-bisphospho-D-glycerate + H2O => pmet_HMR_4370  (cytosol)
   Genes: ACYP1 or ACYP2

59. (No1)
   pmet_HMR_4370 [cytosol] + 1.9562e-07 prot_P07311 [extracellular] => 3-phospho-D-glycerate [cytosol] + H+ [cytosol] + Pi [cytosol]
   Genes: ACYP1

60. (No2)
   pmet_HMR_4370 [cytosol] + 1.9562e-07 prot_P14621 [extracellular] => 3-phospho-D-glycerate [cytosol] + H+ [cytosol] + Pi [cytosol]
   Genes: ACYP2

61. (arm)
   1,3-bisphospho-D-glycerate => pmet_HMR_4371  (cytosol)
   Genes: PGAM1 or BPGM

62. (No1)
   0.075075 prot_P18669 [extracellular] + pmet_HMR_4371 [cytosol] => 2,3-bisphospho-D-glycerate [cytosol] + H+ [cytosol]
   Genes: PGAM1

63. (No1)
   2,3-bisphospho-D-glycerate [cytosol] + H2O [cytosol] + 0.075075 prot_P07738 [extracellular] => 3-phospho-D-glycerate [cytosol] + Pi [cytosol]
   Genes: BPGM

64. (No2)
   0.075075 prot_P07738 [extracellular] + pmet_HMR_4371 [cytosol] => 2,3-bisphospho-D-glycerate [cytosol] + H+ [cytosol]
   Genes: BPGM

65. (No1)
   1,3-bisphospho-D-glycerate [cytosol] + H+ [cytosol] + NADH [cytosol] + 3.7742e-06 prot_P04406 [extracellular] => GAP [cytosol] + NAD+ [cytosol] + Pi [cytosol]
   Genes: GAPDH

66. (reversible) (No1)
   GAP [cytosol] + 2.9064e-08 prot_P60174 [extracellular] => DHAP [cytosol]
   Genes: TPI1

67. (reversible) (No2)
   3.3347e-07 prot_Q5JRA6 [extracellular] + pmet_HMR_4368_REV [cytosol] => 1,3-bisphospho-D-glycerate [cytosol] + ADP [cytosol]
   Genes: MIA3

68. (No2)
   pmet_HMR_4365 [cytosol] + 0.075075 prot_P07738 [extracellular] => 3-phospho-D-glycerate [cytosol]
   Genes: BPGM

69. (reversible) (No2)
   3.4008e-06 prot_P13929 [extracellular] + pmet_HMR_4363_REV [cytosol] => 2-phospho-D-glycerate [cytosol]
   Genes: ENO3

70. (reversible) (No3)
   3.4008e-06 prot_P09104 [extracellular] + pmet_HMR_4363_REV [cytosol] => 2-phospho-D-glycerate [cytosol]
   Genes: ENO2

71. (No2)
   pmet_HMR_4363 [cytosol] + 3.4008e-06 prot_P13929 [extracellular] => H2O [cytosol] + PEP [cytosol]
   Genes: ENO3

72. (No3)
   pmet_HMR_4363 [cytosol] + 3.4008e-06 prot_P09104 [extracellular] => H2O [cytosol] + PEP [cytosol]
   Genes: ENO2

73. (reversible) (No2)
   5.2411e-07 prot_P07738 [extracellular] + pmet_HMR_4365_REV [cytosol] => 2-phospho-D-glycerate [cytosol]
   Genes: BPGM

74. (No2)
   pmet_HMR_4368 [cytosol] + 1.055e-07 prot_Q5JRA6 [extracellular] => 3-phospho-D-glycerate [cytosol] + ATP [cytosol]
   Genes: MIA3

75. (reversible) (No2)
   4.6529e-06 prot_P04075 [extracellular] + pmet_HMR_4375_REV [cytosol] => DHAP [cytosol] + GAP [cytosol]
   Genes: ALDOA

76. (No2)
   4.6529e-06 prot_P04075 [extracellular] + pmet_HMR_4375 [cytosol] => fructose-1,6-bisphosphate [cytosol]
   Genes: ALDOA

77. (arm)
   H+ + NADH + pyruvate => pmet_HMR_4281  (peroxisome)
   Genes: LDHB or LDHA or UEVLD

78. (No1)
   pmet_HMR_4281 [peroxisome] + 1.0046e-06 prot_P07195 [extracellular] => L-lactate [peroxisome] + NAD+ [peroxisome]
   Genes: LDHB

79. (reversible) (arm)
   L-lactate + NAD+ => pmet_HMR_4281_REV  (peroxisome)
   Genes: LDHB or LDHA or UEVLD

80. (reversible) (No1)
   4.6296e-06 prot_P07195 [extracellular] + pmet_HMR_4281_REV [peroxisome] => H+ [peroxisome] + NADH [peroxisome] + pyruvate [peroxisome]
   Genes: LDHB

81. (reversible) (No2)
   4.6296e-06 prot_P00338 [extracellular] + pmet_HMR_4281_REV [peroxisome] => H+ [peroxisome] + NADH [peroxisome] + pyruvate [peroxisome]
   Genes: LDHA

82. (reversible) (No3)
   4.6296e-06 prot_Q8IX04 [extracellular] + pmet_HMR_4281_REV [peroxisome] => H+ [peroxisome] + NADH [peroxisome] + pyruvate [peroxisome]
   Genes: UEVLD

83. (No2)
   pmet_HMR_4281 [peroxisome] + 1.0046e-06 prot_P00338 [extracellular] => L-lactate [peroxisome] + NAD+ [peroxisome]
   Genes: LDHA

84. (No3)
   pmet_HMR_4281 [peroxisome] + 1.0046e-06 prot_Q8IX04 [extracellular] => L-lactate [peroxisome] + NAD+ [peroxisome]
   Genes: UEVLD

85. (arm)
   ATP + fructose-6-phosphate => pmet_HMR_4379  (cytosol)
   Genes: PFKP or PFKL or PFKM

86. (No1)
   pmet_HMR_4379 [cytosol] + 7.7809e-07 prot_Q01813 [extracellular] => ADP [cytosol] + fructose-1,6-bisphosphate [cytosol] + H+ [cytosol]
   Genes: PFKP

87. (No2)
   pmet_HMR_4379 [cytosol] + 7.7809e-07 prot_P17858 [extracellular] => ADP [cytosol] + fructose-1,6-bisphosphate [cytosol] + H+ [cytosol]
   Genes: PFKL

88. (No3)
   pmet_HMR_4379 [cytosol] + 7.7809e-07 prot_P08237 [extracellular] => ADP [cytosol] + fructose-1,6-bisphosphate [cytosol] + H+ [cytosol]
   Genes: PFKM

89. (arm)
   fructose-6-phosphate + UTP => pmet_HMR_4301  (cytosol)
   Genes: PFKP or PFKL or PFKM or CFAP410

90. (No1)
   7.7809e-07 prot_Q01813 [extracellular] + pmet_HMR_4301 [cytosol] => fructose-1,6-bisphosphate [cytosol] + H+ [cytosol] + UDP [cytosol]
   Genes: PFKP

91. (No2)
   7.7809e-07 prot_P17858 [extracellular] + pmet_HMR_4301 [cytosol] => fructose-1,6-bisphosphate [cytosol] + H+ [cytosol] + UDP [cytosol]
   Genes: PFKL

92. (No3)
   7.7809e-07 prot_P08237 [extracellular] + pmet_HMR_4301 [cytosol] => fructose-1,6-bisphosphate [cytosol] + H+ [cytosol] + UDP [cytosol]
   Genes: PFKM

93. (No4)
   pmet_HMR_4301 [cytosol] + 7.7809e-07 prot_O43822 [extracellular] => fructose-1,6-bisphosphate [cytosol] + H+ [cytosol] + UDP [cytosol]
   Genes: CFAP410

94. (No1)
   fructose-6-phosphate [cytosol] + 8.3417e-08 prot_P06744 [extracellular] => glucose-6-phosphate [cytosol]
   Genes: GPI

95. (reversible) (No1)
   glucose-6-phosphate [cytosol] + 8.3417e-08 prot_P06744 [extracellular] => fructose-6-phosphate [cytosol]
   Genes: GPI

96. (reversible) (No1)
   fructose-6-phosphate [cytosol] + 8.3417e-08 prot_P06744 [extracellular] => beta-D-glucose-6-phosphate [cytosol]
   Genes: GPI

97. (No1)
   beta-D-glucose-6-phosphate [cytosol] + 8.3417e-08 prot_P06744 [extracellular] => glucose-6-phosphate [cytosol]
   Genes: GPI

98. (reversible) (arm)
   glucose-6-phosphate => pmet_HMR_4396_REV  (cytosol)
   Genes: PGM1 or PGM2

99. (reversible) (No1)
   1.6751e-07 prot_P36871 [extracellular] + pmet_HMR_4396_REV [cytosol] => glucose-1-phosphate [cytosol]
   Genes: PGM1

100. (arm)
   glucose-1-phosphate => pmet_HMR_4396  (cytosol)
   Genes: PGM1 or PGM2

101. (No1)
   pmet_HMR_4396 [cytosol] + 1.6751e-07 prot_P36871 [extracellular] => glucose-6-phosphate [cytosol]
   Genes: PGM1

102. (reversible) (No1)
   glucose-6-phosphate [cytosol] + 8.3417e-08 prot_P06744 [extracellular] => beta-D-glucose-6-phosphate [cytosol]
   Genes: GPI

103. (No1)
   beta-D-glucose-6-phosphate [cytosol] + 8.3417e-08 prot_P06744 [extracellular] => fructose-6-phosphate [cytosol]
   Genes: GPI

104. (No2)
   pmet_HMR_4396 [cytosol] + 1.6751e-07 prot_Q96G03 [extracellular] => glucose-6-phosphate [cytosol]
   Genes: PGM2

105. (reversible) (No2)
   1.6751e-07 prot_Q96G03 [extracellular] + pmet_HMR_4396_REV [cytosol] => glucose-1-phosphate [cytosol]
   Genes: PGM2

106. (arm)
   ATP + glucose => pmet_HMR_4394  (cytosol)
   Genes: HKDC1 or HK1 or ADPGK or HK2

107. (No1)
   pmet_HMR_4394 [cytosol] + 4.4587e-06 prot_Q2TB90 [extracellular] => ADP [cytosol] + glucose-6-phosphate [cytosol] + H+ [cytosol]
   Genes: HKDC1

108. (No2)
   pmet_HMR_4394 [cytosol] + 4.4587e-06 prot_P19367 [extracellular] => ADP [cytosol] + glucose-6-phosphate [cytosol] + H+ [cytosol]
   Genes: HK1

109. (No3)
   pmet_HMR_4394 [cytosol] + 2.3946e-06 prot_Q9BRR6 [extracellular] => ADP [cytosol] + glucose-6-phosphate [cytosol] + H+ [cytosol]
   Genes: ADPGK

110. (No4)
   pmet_HMR_4394 [cytosol] + 4.4587e-06 prot_P52789 [extracellular] => ADP [cytosol] + glucose-6-phosphate [cytosol] + H+ [cytosol]
   Genes: HK2

111. (No1)
   beta-D-glucose [cytosol] + 2.3148e-08 prot_Q96C23 [extracellular] => glucose [cytosol]
   Genes: GALM

112. (reversible) (No1)
   glucose [cytosol] + 2.3148e-08 prot_Q96C23 [extracellular] => beta-D-glucose [cytosol]
   Genes: GALM

113. (arm)
   ATP + beta-D-glucose => pmet_HMR_7746  (cytosol)
   Genes: HKDC1 or HK1 or HK2

114. (No1)
   4.4587e-06 prot_Q2TB90 [extracellular] + pmet_HMR_7746 [cytosol] => ADP [cytosol] + beta-D-glucose-6-phosphate [cytosol] + H+ [cytosol]
   Genes: HKDC1

115. (No2)
   4.4587e-06 prot_P19367 [extracellular] + pmet_HMR_7746 [cytosol] => ADP [cytosol] + beta-D-glucose-6-phosphate [cytosol] + H+ [cytosol]
   Genes: HK1

116. (No3)
   4.4587e-06 prot_P52789 [extracellular] + pmet_HMR_7746 [cytosol] => ADP [cytosol] + beta-D-glucose-6-phosphate [cytosol] + H+ [cytosol]
   Genes: HK2

117. (No1)
   ADP [cytosol] + beta-D-glucose [cytosol] + 2.3946e-06 prot_Q9BRR6 [extracellular] => AMP [cytosol] + beta-D-glucose-6-phosphate [cytosol] + H+ [cytosol]
   Genes: ADPGK

Genes: ADHFE1, ADH6, PTGR3, ADH5, AKR1A1, ACSS2, LDHB, LDHA, UEVLD, ALDH3B1, ALDH1A3, ALDH3A2, ALDH2, ALDH1B1, ALDH9A1, ALDH7A1, PFKP, PFKL, PFKM, CFAP410, ALDOC, ALDOA, LOC112694756, PKM, TMEM54, HCN3, ENO1, ENO3, ENO2, PGAM1, BPGM, PGK1, MIA3, ACYP1, ACYP2, GAPDH, GPI, TPI1, HKDC1, HK1, ADPGK, HK2, PGM1, PGM2, G6PC3, PDHA1, PDHB, DLD, DLAT, GALM, CAT, GPD2

Subsystem: Glycolysis / Gluconeogenesis